Homologous recombination - Bacillus megaterium WSH-002
KEGG pathway bmh03440
Organism: Bacillus megaterium WSH-002 (Prokaryotes > Bacteria > Bacilli > Priestia)
Projected from a reference pathway through KEGG orthologs, so not all of it need apply to this organism.
Class: Genetic Information Processing > Replication and repair

[Genes]
* recJ (BMWSH_0613): Single-stranded DNA-specific exonuclease RecJ [K07462; EC 3.1.-.-]
* BMWSH_0017: Single-strand binding protein [K03111]
* ssb (BMWSH_0144): Integrase, catalytic region [K03111]
* recF (BMWSH_5183): DNA replication and repair protein recF [K03629]
* recO (BMWSH_0694): DNA repair protein RecO [K03584]
* recR (BMWSH_4962): Recombination protein RecR [K06187]
* BMWSH_1107: recombinase A [K03553]
* recA (BMWSH_3462): recombinase A [K03553]
* polA (BMWSH_0487): DNA polymerase I [K02335; EC 2.7.7.7]
* ruvA (BMWSH_0605): Holliday junction DNA helicase RuvA [K03550]
* recG (BMWSH_1003): ATP-dependent DNA helicase recG [K03655; EC 5.6.2.4]
* BMWSH_4872: Putative transcriptional regulator [K03655; EC 5.6.2.4]
* yrrC (BMWSH_0630): Exodeoxyribonuclease V-like protein [K03581; EC 3.1.11.5]
* dnaE (BMWSH_0471): DNA-directed DNA polymerase III alpha subunit [K02337; EC 2.7.7.7]
* BMWSH_1071: DNA polymerase III polC-type [K03763; EC 2.7.7.7]
* dnaN1 (BMWSH_5185): DNA polymerase III subunit beta [K02338; EC 2.7.7.7]
* dnaX (BMWSH_4964): DNA polymerase III (Gamma and tau subunits) [K02343; EC 2.7.7.7]
* holA (BMWSH_0667): DNA polymerase III, delta subunit [K02340; EC 2.7.7.7]
* holB (BMWSH_5177): DNA polymerase III subunit delta [K02341; EC 2.7.7.7]
* polC (BMWSH_2925): DNA polymerase III subunit epsilon [K02342; EC 2.7.7.7]
* priA (BMWSH_0988): Primosomal protein N' (ATP-dependent helicase PriA)(Replication factor Y) [K04066; EC 5.6.2.4]
